One subsystem of zeta_proteobacterium_SCGC_AB-604-B04_SEED_model (sandialabs/RetSynth), a genome-scale metabolic model of an organism or community that the file does not name: 4 reactions.
The model file names no subsystems; reactions are grouped by the subsystem or pathway that their identifiers have in BiGG, VMH, KEGG or MetaCyc, so a group may be only a fragment of its pathway.

reaction | equation | compartment | EC | gene rule | PMID
Sedoheptulose-7-phosphate:D-glyceraldehyde-3-phosphate | D-Erythrose4-phosphate + D-fructose-6-phosphate → Sedoheptulose7-phosphate + Glyceraldehyde3-phosphate | cytosol_0 | 2.2.1.2 | unknown gene | -
D-Ribulose-5-phosphate 3-epimerase | D-Xylulose5-phosphate → D-Ribulose5-phosphate | cytosol_0 | 5.1.3.1 | unknown gene | -
D-Ribose-5-phosphate ketol-isomerase | D-Ribulose5-phosphate → ribose-5-phosphate | cytosol_0 | 5.3.1.6 | unknown gene | -
Sedoheptulose-7-phosphate:D-glyceraldehyde-3-phosphate | D-Xylulose5-phosphate + ribose-5-phosphate → Sedoheptulose7-phosphate + Glyceraldehyde3-phosphate | cytosol_0 | 2.2.1.1 | unknown gene | -

Subsystem: Pentose phosphate pathway